Path2Models BMID000000142699: Pentose and glucuronate interconversions
Organism: Helicobacter pylori Shi112
2 reactions and 2 genes.
The model assigns no subsystems; reactions are grouped by the KEGG pathway of their KEGG reaction, so a group may be only a fragment of its pathway. Arrows are two-way because the pipeline did not curate directions.

- D-xylulose 5-phosphate(2-) <-> D-ribulose 5-phosphate(2-) in the intracellular. D-Ribulose-5-phosphate 3-epimerase (EC 5.1.3.1), encoded by HPSH112_07855.
- H(+) + diphosphate(3-) + UDP-D-glucose(2-) <-> H(+) + UTP (3-) + alpha-D-glucose 1-phosphate(2-) in the intracellular. UTP:alpha-D-glucose-1-phosphate uridylyltransferase (EC 2.7.7.9), encoded by HPSH112_03785.

Genes: HPSH112_07855, HPSH112_03785